# Arginine and proline metabolism - Sphingobium sp. CAP-1
KEGG pathway spca00330
Organism: Sphingobium sp. CAP-1 (Prokaryotes > Bacteria > Alphaproteobacteria > Sphingobium)
The steps and any description are KEGG's general ones. This genome's genes are matched to them by orthology.
Only part of this genome's gene assignments is listed here.
Class: Metabolism > Amino acid metabolism

Proline degradation, proline => glutamate (module M00970, complete in this genome)
Step 1: L-Proline => (S)-1-Pyrroline-5-carboxylate. L-Proline + Quinone <=> (S)-1-Pyrroline-5-carboxylate + Hydroquinone (R01253, EC 1.5.5.2). Catalysed by RHH-type transcriptional regulator, proline utilization regulon repressor / proline dehydrogenase / delta 1-pyrroline-5-carboxylate dehydrogenase: putA (GL174_03515).
Step 2: (S)-1-Pyrroline-5-carboxylate <=> L-Glutamate 5-semialdehyde. L-Glutamate 5-semialdehyde <=> (S)-1-Pyrroline-5-carboxylate + H2O (R03314). Non-enzymatic.
Step 3: L-Glutamate 5-semialdehyde => L-Glutamate. L-Glutamate 5-semialdehyde + NADP+ + H2O <=> L-Glutamate + NADPH + H+ (R13148, EC 1.2.1.88). Catalysed by RHH-type transcriptional regulator, proline utilization regulon repressor / proline dehydrogenase / delta 1-pyrroline-5-carboxylate dehydrogenase: putA.

Further reactions
L-Arginine => N2-Succinyl-L-arginine. Succinyl-CoA + L-Arginine <=> CoA + N2-Succinyl-L-arginine (R00832, EC 2.3.1.109). Catalysed by arginine N-succinyltransferase: GL174_05525.
N-Succinyl-L-glutamate 5-semialdehyde => N-Succinyl-L-glutamate. N-Succinyl-L-glutamate 5-semialdehyde + NAD+ + H2O <=> N-Succinyl-L-glutamate + NADH + H+ (R05049, EC 1.2.1.71). Catalysed by succinylglutamic semialdehyde dehydrogenase: astD (GL174_05725), astD (GL174_05760).
S-Adenosyl-L-methionine => S-Adenosylmethioninamine. S-Adenosyl-L-methionine + H+ <=> S-Adenosylmethioninamine + CO2 (R00178, EC 4.1.1.50). Catalysed by S-adenosylmethionine decarboxylase: speD (GL174_14620).
N4-Acetylaminobutanal => 4-Acetamidobutanoate. N4-Acetylaminobutanal + NAD+ + H2O <=> 4-Acetamidobutanoate + NADH + H+ (R05050, EC 1.2.1.3). Catalysed by aldehyde dehydrogenase (NAD+): GL174_18265.
(S)-1-Pyrroline-5-carboxylate <=> L-Proline. L-Proline + NADP+ <=> (S)-1-Pyrroline-5-carboxylate + NADPH + H+ (R01251, EC 1.5.1.2). Catalysed by pyrroline-5-carboxylate reductase: proC (GL174_02015).
(S)-1-Pyrroline-5-carboxylate <=> L-Proline. L-Proline + NAD+ <=> (S)-1-Pyrroline-5-carboxylate + NADH + H+ (R01248, EC 1.5.1.2). Catalysed by pyrroline-5-carboxylate reductase: proC.
Agmatine => N-Carbamoylputrescine. Agmatine + H2O <=> N-Carbamoylputrescine + Ammonia (R01416, EC 3.5.3.12). Catalysed by agmatine deiminase: GL174_04105.
N-Carbamoylputrescine => Putrescine. N-Carbamoylputrescine + H2O <=> Putrescine + CO2 + Ammonia (R01152, EC 3.5.1.53). Catalysed by N-carbamoylputrescine amidase: aguB (GL174_04095).
4-Aminobutyraldehyde => 4-Aminobutanoate. 4-Aminobutyraldehyde + NADP+ + H2O <=> 4-Aminobutanoate + NADPH + H+ (R01986, EC 1.2.1.3). Catalysed by aldehyde dehydrogenase (NAD+): GL174_18265.
4-Aminobutyraldehyde => 4-Aminobutanoate. 4-Aminobutyraldehyde + NAD+ + H2O <=> 4-Aminobutanoate + NADH + H+ (R02549, EC 1.2.1.3). Catalysed by aldehyde dehydrogenase (NAD+): GL174_18265.
L-Glutamate 5-semialdehyde => L-Glutamate. L-Glutamate 5-semialdehyde + NAD+ + H2O <=> L-Glutamate + NADH + H+ (R00245, EC 1.2.1.88). Catalysed by RHH-type transcriptional regulator, proline utilization regulon repressor / proline dehydrogenase / delta 1-pyrroline-5-carboxylate dehydrogenase: putA.
(S)-1-Pyrroline-5-carboxylate => L-Glutamate. (S)-1-Pyrroline-5-carboxylate + NAD+ + 2 H2O <=> L-Glutamate + NADH + H+ (R00707, EC 1.2.1.88). Catalysed by RHH-type transcriptional regulator, proline utilization regulon repressor / proline dehydrogenase / delta 1-pyrroline-5-carboxylate dehydrogenase: putA.
L-1-Pyrroline-3-hydroxy-5-carboxylate => Hydroxyproline. Hydroxyproline + NAD+ <=> L-1-Pyrroline-3-hydroxy-5-carboxylate + NADH + H+ (R03291, EC 1.5.1.2). Catalysed by pyrroline-5-carboxylate reductase: proC.
L-1-Pyrroline-3-hydroxy-5-carboxylate => Hydroxyproline. Hydroxyproline + NADP+ <=> L-1-Pyrroline-3-hydroxy-5-carboxylate + NADPH + H+ (R03293, EC 1.5.1.2). Catalysed by pyrroline-5-carboxylate reductase: proC.
L-4-Hydroxyglutamate semialdehyde => L-erythro-4-Hydroxyglutamate. L-erythro-4-Hydroxyglutamate + NADH + H+ <=> L-4-Hydroxyglutamate semialdehyde + NAD+ + H2O (R05051, EC 1.2.1.88). Catalysed by RHH-type transcriptional regulator, proline utilization regulon repressor / proline dehydrogenase / delta 1-pyrroline-5-carboxylate dehydrogenase: putA.
L-1-Pyrroline-3-hydroxy-5-carboxylate => L-erythro-4-Hydroxyglutamate. L-1-Pyrroline-3-hydroxy-5-carboxylate + NAD+ + 2 H2O <=> L-erythro-4-Hydroxyglutamate + NADH + H+ (R04444, EC 1.2.1.88). Catalysed by RHH-type transcriptional regulator, proline utilization regulon repressor / proline dehydrogenase / delta 1-pyrroline-5-carboxylate dehydrogenase: putA.
L-1-Pyrroline-3-hydroxy-5-carboxylate => L-erythro-4-Hydroxyglutamate. L-1-Pyrroline-3-hydroxy-5-carboxylate + NADP+ + 2 H2O <=> L-erythro-4-Hydroxyglutamate + NADPH + H+ (R04445, EC 1.2.1.88). Catalysed by RHH-type transcriptional regulator, proline utilization regulon repressor / proline dehydrogenase / delta 1-pyrroline-5-carboxylate dehydrogenase: putA.
Peptide => L-Proline. Peptide + H2O <=> L-Proline + Peptide (R00135, EC 3.4.11.5). Catalysed by proline iminopeptidase: pip (GL174_09975).

Modules complete in this genome
Proline biosynthesis, glutamate => proline (M00015)
Proline degradation, proline => glutamate (M00970)
